Pathway: Microbial metabolism in diverse environments - Botrytis cinerea (gray mold) (part 1 of 2)
KEGG pathway bfu01120
Organism: Botrytis cinerea (gray mold) (Eukaryotes > Fungi > Ascomycetes > Leotiomycetes)
Derived from the reference map by orthology, which does not show that the pathway is active here.
Class: Pathway map

## Pentose phosphate pathway (Pentose phosphate cycle) (module M00004, complete in this genome)
(1) beta-D-Glucose 6-phosphate <=> D-Glucono-1,5-lactone 6-phosphate. beta-D-Glucose 6-phosphate + NADP+ <=> D-Glucono-1,5-lactone 6-phosphate + NADPH + H+ (R02736, EC 1.1.1.363, 1.1.1.49). Catalysed by glucose-6-phosphate 1-dehydrogenase: Bczwf1 (BCIN_01g09650). Alternatively: beta-D-Glucose 6-phosphate + NAD+ <=> D-Glucono-1,5-lactone 6-phosphate + NADH + H+ (R10907, EC 1.1.1.363). Catalysed by glucose-6-phosphate 1-dehydrogenase: Bczwf1.
(2) D-Glucono-1,5-lactone 6-phosphate <=> 6-Phospho-D-gluconate. D-Glucono-1,5-lactone 6-phosphate + H2O <=> 6-Phospho-D-gluconate (R02035, EC 3.1.1.31). Catalysed by 6-phosphogluconolactonase: BCIN_10g00110.
(3) 6-Phospho-D-gluconate <=> D-Ribulose 5-phosphate. 6-Phospho-D-gluconate + NADP+ <=> D-Ribulose 5-phosphate + CO2 + NADPH + H+ (R01528, EC 1.1.1.44). Catalysed by 6-phosphogluconate dehydrogenase: BCIN_07g02610. Alternatively: 6-Phospho-D-gluconate + NAD+ <=> D-Ribulose 5-phosphate + CO2 + NADH + H+ (R10221, EC 1.1.1.343). Catalysed by 6-phosphogluconate dehydrogenase: BCIN_07g02610.
(4) D-Ribulose 5-phosphate <=> D-Xylulose 5-phosphate (R01529, EC 5.1.3.1). Catalysed by ribulose-phosphate 3-epimerase: Bcrpe1 (BCIN_02g02110).
(5) From the product of step 3: D-Ribulose 5-phosphate <=> D-Ribose 5-phosphate. D-Ribose 5-phosphate <=> D-Ribulose 5-phosphate (R01056, EC 5.3.1.6). Catalysed by ribose 5-phosphate isomerase A: Bcrki1 (BCIN_12g02170).
(6) D-Ribose 5-phosphate + D-Xylulose 5-phosphate <=> Sedoheptulose 7-phosphate + D-Glyceraldehyde 3-phosphate. Sedoheptulose 7-phosphate + D-Glyceraldehyde 3-phosphate <=> D-Ribose 5-phosphate + D-Xylulose 5-phosphate (R01641, EC 2.2.1.1). Catalysed by transketolase: BCIN_14g01980.
(7) Sedoheptulose 7-phosphate + D-Glyceraldehyde 3-phosphate <=> D-Erythrose 4-phosphate + D-Fructose 6-phosphate (R08575, EC 2.2.1.2). Catalysed by transaldolase: BCIN_03g03360.
(8) D-Erythrose 4-phosphate + D-Xylulose 5-phosphate <=> D-Fructose 6-phosphate + D-Glyceraldehyde 3-phosphate. D-Fructose 6-phosphate + D-Glyceraldehyde 3-phosphate <=> D-Erythrose 4-phosphate + D-Xylulose 5-phosphate (R01067, EC 2.2.1.1). Catalysed by transketolase: BCIN_14g01980.
(9) D-Fructose 6-phosphate <=> alpha-D-Glucose 6-phosphate. alpha-D-Glucose 6-phosphate <=> D-Fructose 6-phosphate (R13199, EC 5.3.1.9). Catalysed by glucose-6-phosphate isomerase: Bcpgi1 (BCIN_15g04970).
(10) alpha-D-Glucose 6-phosphate <=> beta-D-Glucose 6-phosphate (R02739, EC 5.1.3.15, 5.3.1.9). Catalysed by glucose-6-phosphate 1-epimerase: BCIN_01g07070; glucose-6-phosphate isomerase: Bcpgi1.

## Formaldehyde assimilation, xylulose monophosphate pathway (module M00344, complete in this genome)
(1) Formaldehyde <=> Glycerone. D-Xylulose 5-phosphate + Formaldehyde <=> D-Glyceraldehyde 3-phosphate + Glycerone (R01440, EC 2.2.1.3). Catalysed by dihydroxyacetone synthase: BCIN_03g03550.
(2) Glycerone <=> Glycerone phosphate. ATP + Glycerone <=> ADP + Glycerone phosphate (R01011, EC 2.7.1.29). Catalysed by triose/dihydroxyacetone kinase / FAD-AMP lyase (cyclizing): BCIN_08g03150.
(3) Glycerone phosphate <=> D-Fructose 1,6-bisphosphate. D-Fructose 1,6-bisphosphate <=> Glycerone phosphate + D-Glyceraldehyde 3-phosphate (R01068, EC 4.1.2.13). Catalysed by fructose-bisphosphate aldolase, class II: BCIN_07g03760, Bcfba1 (BCIN_11g03090).
(4) D-Fructose 1,6-bisphosphate <=> D-Fructose 6-phosphate. D-Fructose 1,6-bisphosphate + H2O <=> D-Fructose 6-phosphate + Orthophosphate (R00762, EC 3.1.3.11). Catalysed by fructose-1,6-bisphosphatase I: Bcfbp1 (BCIN_08g04730).

## Assimilatory sulfate reduction, sulfate => H2S (module M00176, complete in this genome)
(1) Sulfate <=> Adenylyl sulfate. ATP + Sulfate <=> Diphosphate + Adenylyl sulfate (R00529, EC 2.7.7.4). Catalysed by sulfate adenylyltransferase: Bcmet3 (BCIN_01g04340).
(2) Adenylyl sulfate <=> 3'-Phosphoadenylyl sulfate. ATP + Adenylyl sulfate <=> ADP + 3'-Phosphoadenylyl sulfate (R00509, EC 2.7.1.25). Catalysed by adenylylsulfate kinase: BCIN_11g00160.
(3) 3'-Phosphoadenylyl sulfate <=> Sulfite. Thioredoxin + 3'-Phosphoadenylyl sulfate <=> Thioredoxin disulfide + Sulfite + Adenosine 3',5'-bisphosphate (R02021, EC 1.8.4.8). Catalysed by phosphoadenosine phosphosulfate reductase: BCIN_01g04230.
(4) Sulfite <=> Hydrogen sulfide. Hydrogen sulfide + 3 NADP+ + 3 H2O <=> Sulfite + 3 NADPH + 3 H+ (R00858, EC 1.8.1.2). Catalysed by sulfite reductase (NADPH) flavoprotein alpha-component: BCIN_13g03450; sulfite reductase (NADPH) hemoprotein beta-component: Bcmet5 (BCIN_12g03740).

## Assimilatory nitrate reduction, nitrate => ammonia (module M00531, complete in this genome)
(1) Nitrate <=> Nitrite. Nitrite + NAD+ + H2O <=> Nitrate + NADH + H+ (R00794, EC 1.7.1.1, 1.7.1.2). Catalysed by nitrate reductase (NAD(P)H): BcniaD (BCIN_07g01270). Alternatively: Nitrite + NADP+ + H2O <=> Nitrate + NADPH + H+ (R00796, EC 1.7.1.2, 1.7.1.3). Catalysed by nitrate reductase (NAD(P)H): BcniaD.
(2) Nitrite <=> Ammonia. Ammonia + 3 NAD+ + 2 H2O <=> Nitrite + 3 NADH + 3 H+ (R00787, EC 1.7.1.4). Catalysed by nitrite reductase (NAD(P)H): BcniiA (BCIN_01g05790). Alternatively: Ammonia + 3 NADP+ + 2 H2O <=> Nitrite + 3 NADPH + 3 H+ (R00789, EC 1.7.1.4). Catalysed by nitrite reductase (NAD(P)H): BcniiA.

## Reductive pentose phosphate cycle (Calvin cycle) (module M00165, partly present)
(1) CO2 + D-Ribulose 1,5-bisphosphate <=> 3-Phospho-D-glycerate. Reaction R00024. No gene is listed for this step.
(2) 3-Phospho-D-glycerate <=> 3-Phospho-D-glyceroyl phosphate. ATP + 3-Phospho-D-glycerate <=> ADP + 3-Phospho-D-glyceroyl phosphate (R01512, EC 2.7.2.3). Catalysed by phosphoglycerate kinase: Bcpgk1 (BCIN_11g06240).
(3) 3-Phospho-D-glyceroyl phosphate <=> D-Glyceraldehyde 3-phosphate. D-Glyceraldehyde 3-phosphate + Orthophosphate + NAD+ <=> 3-Phospho-D-glyceroyl phosphate + NADH + H+ (R01061, EC 1.2.1.12). Catalysed by glyceraldehyde 3-phosphate dehydrogenase (phosphorylating): BCIN_09g05560, BCIN_15g02120.
(4) D-Glyceraldehyde 3-phosphate <=> Glycerone phosphate (R01015, EC 5.3.1.1). Catalysed by triosephosphate isomerase (TIM): BCIN_08g05220.
(5) D-Glyceraldehyde 3-phosphate + Glycerone phosphate <=> D-Fructose 1,6-bisphosphate. Reaction R01068 (BCIN_07g03760, Bcfba1), as in step 3 of module M00344.
(6) D-Fructose 1,6-bisphosphate <=> D-Fructose 6-phosphate. Reaction R00762 (Bcfbp1), as in step 4 of module M00344.
(7) D-Fructose 6-phosphate + D-Glyceraldehyde 3-phosphate <=> D-Erythrose 4-phosphate + D-Xylulose 5-phosphate. Reaction R01067 (BCIN_14g01980), as in step 8 of module M00004.
(8) D-Erythrose 4-phosphate + Glycerone phosphate <=> Sedoheptulose 1,7-bisphosphate. Sedoheptulose 1,7-bisphosphate <=> Glycerone phosphate + D-Erythrose 4-phosphate (R01829, EC 4.1.2.13). Catalysed by fructose-bisphosphate aldolase, class II: BCIN_07g03760, Bcfba1.
(9) From the product of step 7: D-Erythrose 4-phosphate + D-Fructose 6-phosphate <=> Sedoheptulose 7-phosphate + D-Glyceraldehyde 3-phosphate. Reaction R08575 (BCIN_03g03360), as in step 7 of module M00004.
(10) From the product of step 8: Sedoheptulose 1,7-bisphosphate <=> Sedoheptulose 7-phosphate. Reaction R01845. No gene is listed for this step.
(11) Sedoheptulose 7-phosphate + D-Glyceraldehyde 3-phosphate <=> D-Ribose 5-phosphate + D-Xylulose 5-phosphate. Reaction R01641 (BCIN_14g01980), as in step 6 of module M00004.
(12) D-Ribose 5-phosphate <=> D-Ribulose 5-phosphate. Reaction R01056 (Bcrki1), as in step 5 of module M00004.
(13) From the product of step 11: D-Xylulose 5-phosphate <=> D-Ribulose 5-phosphate. Reaction R01529 (Bcrpe1), as in step 4 of module M00004.
(14) D-Ribulose 5-phosphate <=> D-Ribulose 1,5-bisphosphate. Reaction R01523. No gene is listed for this step.

## Galacturonate degradation, fungi, galacturonate => glycerol (module M00630, partly present)
(1) D-Galacturonate <=> L-Galactonate. L-Galactonate + NADP+ <=> D-Galacturonate + NADPH + H+ (R07676, EC 1.1.1.365, 1.1.1.-). Catalysed by D-galacturonate reductase: Bcgar2 (BCIN_03g01500); D-galacturonate reductase: Bcgar1 (BCIN_06g04660). Alternatively: L-Galactonate + NAD+ <=> D-Galacturonate + NADH + H+ (R10565, EC 1.1.1.-). Catalysed by D-galacturonate reductase: Bcgar2.
(2) L-Galactonate <=> 2-Dehydro-3-deoxy-L-galactonate. L-Galactonate <=> 2-Dehydro-3-deoxy-L-galactonate + H2O (R10532, EC 4.2.1.146). Catalysed by L-galactonate dehydratase: Bclgd1 (BCIN_01g09450).
(3) 2-Dehydro-3-deoxy-L-galactonate <=> L-Glyceraldehyde. 2-Dehydro-3-deoxy-L-galactonate <=> Pyruvate + L-Glyceraldehyde (R10550, EC 4.1.2.54). Catalysed by L-threo-3-deoxy-hexylosonate aldolase: Bclga1 (BCIN_03g01490).
(4) L-Glyceraldehyde <=> Glycerol. Reaction R10563. No gene is listed for this step.

## C4-dicarboxylic acid cycle, phosphoenolpyruvate carboxykinase type (module M00170, partly present)
(1) Phosphoenolpyruvate <=> Oxaloacetate. Reaction R00345. No gene is listed for this step.
(2) Oxaloacetate <=> L-Aspartate. L-Aspartate + 2-Oxoglutarate <=> Oxaloacetate + L-Glutamate (R00355, EC 2.6.1.1). Catalysed by aspartate aminotransferase, cytoplasmic: Bcaat2 (BCIN_01g01410), BCIN_12g05550; aspartate aminotransferase, mitochondrial: BCIN_04g03330.
(3) L-Aspartate <=> Oxaloacetate. Reaction R00355 (Bcaat2, BCIN_12g05550, BCIN_04g03330), as in step 2 of module M00170.
(4) Oxaloacetate <=> Phosphoenolpyruvate. ATP + Oxaloacetate <=> ADP + Phosphoenolpyruvate + CO2 (R00341, EC 4.1.1.49). Catalysed by phosphoenolpyruvate carboxykinase (ATP): Bcpck1 (BCIN_16g00630).

## Further reactions
- Acetyl-CoA <=> Malonyl-CoA. ATP + Acetyl-CoA + HCO3- <=> ADP + Orthophosphate + Malonyl-CoA (R00742, EC 6.4.1.2). Catalysed by acetyl-CoA carboxylase / biotin carboxylase 1: BCIN_07g06960.
- 3-Hydroxypropionyl-CoA <=> Propenoyl-CoA. 3-Hydroxypropionyl-CoA <=> Propenoyl-CoA + H2O (R03045, EC 4.2.1.17). Catalysed by enoyl-CoA hydratase: BCIN_03g05840.
- Succinate <=> Fumarate. Quinone + Succinate <=> Hydroquinone + Fumarate (R02164, EC 1.3.5.1). Catalysed by succinate dehydrogenase (ubiquinone) flavoprotein subunit: BCIN_15g01180; succinate dehydrogenase (ubiquinone) iron-sulfur subunit: Bcsdh2 (BCIN_01g04980); succinate dehydrogenase (ubiquinone) cytochrome b560 subunit: BCIN_02g03080; succinate dehydrogenase (ubiquinone) membrane anchor subunit: BCIN_05g04430.
- Fumarate <=> (S)-Malate. (S)-Malate <=> Fumarate + H2O (R01082, EC 4.2.1.2). Catalysed by fumarate hydratase, class II: Bcfum1 (BCIN_09g03220).
- Crotonoyl-CoA <=> (S)-3-Hydroxybutanoyl-CoA. (S)-3-Hydroxybutanoyl-CoA <=> Crotonoyl-CoA + H2O (R03026, EC 4.2.1.17). Catalysed by enoyl-CoA hydratase: BCIN_03g05840.
- Acetoacetyl-CoA <=> Acetyl-CoA. 2 Acetyl-CoA <=> CoA + Acetoacetyl-CoA (R00238, EC 2.3.1.9). Catalysed by acetyl-CoA C-acetyltransferase: BCIN_05g07430, BCIN_06g05400.
- Pyruvate <=> Oxaloacetate. ATP + Pyruvate + HCO3- <=> ADP + Orthophosphate + Oxaloacetate (R00344, EC 6.4.1.1). Catalysed by pyruvate carboxylase: BCIN_01g09950.
- Oxaloacetate <=> (S)-Malate. (S)-Malate + NAD+ <=> Oxaloacetate + NADH + H+ (R00342, EC 1.1.1.37). Catalysed by malate dehydrogenase: Bcmdh1 (BCIN_12g05210), BCIN_16g04800.
- 2-Oxoglutarate <=> Isocitrate. Isocitrate + NADP+ <=> 2-Oxoglutarate + CO2 + NADPH + H+ (R00267, EC 1.1.1.42). Catalysed by isocitrate dehydrogenase: BCIN_09g00980.
- Isocitrate <=> cis-Aconitate. Isocitrate <=> cis-Aconitate + H2O (R01900, EC 4.2.1.3). Catalysed by aconitate hydratase: Bcaco1 (BCIN_02g05920).
- cis-Aconitate <=> Citrate. Citrate <=> cis-Aconitate + H2O (R01325, EC 4.2.1.3). Catalysed by aconitate hydratase: Bcaco1.
- Citrate <=> Acetyl-CoA. ATP + Citrate + CoA <=> ADP + Orthophosphate + Acetyl-CoA + Oxaloacetate (R00352, EC 2.3.3.8). Catalysed by ATP citrate (pro-S)-lyase: CND16 (BCIN_13g02430), CND6 (BCIN_13g02440).
- 2-Oxoglutarate + Acetyl-CoA <=> (R)-2-Hydroxybutane-1,2,4-tricarboxylate. Acetyl-CoA + H2O + 2-Oxoglutarate <=> (R)-2-Hydroxybutane-1,2,4-tricarboxylate + CoA (R00271, EC 2.3.3.14). Catalysed by homocitrate synthase: BCIN_14g05400.
- (R)-2-Hydroxybutane-1,2,4-tricarboxylate <=> (Z)-But-1-ene-1,2,4-tricarboxylate. (R)-2-Hydroxybutane-1,2,4-tricarboxylate <=> (Z)-But-1-ene-1,2,4-tricarboxylate + H2O (R03444, EC 4.2.1.-). Catalysed by homoaconitase: Bcaco2 (BCIN_04g04360).
- (Z)-But-1-ene-1,2,4-tricarboxylate <=> Homoisocitrate. Homoisocitrate <=> (Z)-But-1-ene-1,2,4-tricarboxylate + H2O (R04371, EC 4.2.1.36). Catalysed by homoaconitate hydratase: Bclys4 (BCIN_14g00430).
- Homoisocitrate <=> 2-Oxoadipate. Homoisocitrate + NAD+ <=> 2-Oxoadipate + CO2 + NADH + H+ (R01934, EC 1.1.1.87). Catalysed by homoisocitrate dehydrogenase: BCIN_06g02300.
- Oxaloacetate + Acetyl-CoA <=> Citrate. Citrate + CoA <=> Acetyl-CoA + H2O + Oxaloacetate (R00351, EC 2.3.3.1, 2.3.3.5). Catalysed by citrate synthase: BCIN_02g02750, Bccit3 (BCIN_09g00650).
- Isocitrate <=> Oxalosuccinate. Isocitrate + NADP+ <=> Oxalosuccinate + NADPH + H+ (R01899, EC 1.1.1.42). Catalysed by isocitrate dehydrogenase: BCIN_09g00980.
- Oxalosuccinate <=> 2-Oxoglutarate. Oxalosuccinate <=> 2-Oxoglutarate + CO2 (R00268, EC 1.1.1.42). Catalysed by isocitrate dehydrogenase: BCIN_09g00980.
- 2-Oxoglutarate <=> L-Glutamate. L-Glutamate + NADP+ + H2O <=> 2-Oxoglutarate + Ammonia + NADPH + H+ (R00248, EC 1.4.1.4). Catalysed by glutamate dehydrogenase (NADP+): BCIN_16g04050.
- 5-Oxopentanoate <=> Glutarate. 5-Oxopentanoate + NAD+ + H2O <=> Glutarate + NADH + H+ (R02401, EC 1.2.1.20). Catalysed by succinate-semialdehyde dehydrogenase / glutarate-semialdehyde dehydrogenase: BCIN_06g01640.
- Glutaryl-CoA <=> Crotonoyl-CoA. Glutaryl-CoA + Electron-transferring flavoprotein <=> Crotonoyl-CoA + Reduced electron-transferring flavoprotein + CO2 (R02488, EC 1.3.8.6). Catalysed by glutaryl-CoA dehydrogenase: BCIN_02g04910.
- Glycine <=> L-Serine. 5,10-Methylenetetrahydrofolate + Glycine + H2O <=> Tetrahydrofolate + L-Serine (R00945, EC 2.1.2.1). Catalysed by glycine hydroxymethyltransferase: Bcshm2 (BCIN_02g08600), BCIN_04g00550.
- L-Serine <=> Hydroxypyruvate. L-Serine + Glyoxylate <=> Hydroxypyruvate + Glycine (R00588, EC 2.6.1.45). Catalysed by alanine-glyoxylate transaminase / serine-glyoxylate transaminase / serine-pyruvate transaminase: Bcagx1 (BCIN_14g00830).
- Hydroxypyruvate <=> D-Glycerate. D-Glycerate + NAD+ <=> Hydroxypyruvate + NADH + H+ (R01388, EC 1.1.1.26). Catalysed by glyoxylate reductase: BCIN_03g01260, BCIN_11g04630.
- 2-Phospho-D-glycerate <=> Phosphoenolpyruvate. 2-Phospho-D-glycerate <=> Phosphoenolpyruvate + H2O (R00658, EC 4.2.1.11). Catalysed by enolase 1/2/3: BCIN_01g06450.
- 5-Carboxy-2-pentenoyl-CoA <=> (3S)-3-Hydroxyadipyl-CoA. 5-Carboxy-2-pentenoyl-CoA + H2O <=> (3S)-3-Hydroxyadipyl-CoA (R06942, EC 4.2.1.17). Catalysed by enoyl-CoA hydratase: BCIN_03g05840.
- (3S)-3-Hydroxyadipyl-CoA <=> 3-Oxoadipyl-CoA. (3S)-3-Hydroxyadipyl-CoA + NAD+ <=> 3-Oxoadipyl-CoA + NADH + H+ (R06941, EC 1.1.1.157). Catalysed by 3-hydroxybutyryl-CoA dehydrogenase: BCIN_03g03150.
- Pyruvate <=> L-Alanine. L-Alanine + 2-Oxoglutarate <=> Pyruvate + L-Glutamate (R00258, EC 2.6.1.2). Catalysed by alanine transaminase: BCIN_13g01610.
- Acetate <=> Acetyl phosphate. ATP + Acetate <=> ADP + Acetyl phosphate (R00315, EC 2.7.2.1). Catalysed by acetate kinase: BCIN_11g01690.
- Acetate <=> Acetyl-CoA. ATP + Acetate + CoA <=> AMP + Diphosphate + Acetyl-CoA (R00235, EC 6.2.1.1). Catalysed by acetyl-CoA synthetase: BCIN_09g02790.
- Formate + Tetrahydrofolate <=> 10-Formyltetrahydrofolate. Tetrahydrofolate + Formate + ATP <=> ADP + Orthophosphate + 10-Formyltetrahydrofolate (R00943, EC 6.3.4.3). Catalysed by methylenetetrahydrofolate dehydrogenase (NADP+) / methenyltetrahydrofolate cyclohydrolase / formyltetrahydrofolate synthetase: BCIN_04g03040.
- 10-Formyltetrahydrofolate <=> 5,10-Methenyltetrahydrofolate. 5,10-Methenyltetrahydrofolate + H2O <=> 10-Formyltetrahydrofolate + H+ (R01655, EC 3.5.4.9). Catalysed by methylenetetrahydrofolate dehydrogenase (NADP+) / methenyltetrahydrofolate cyclohydrolase / formyltetrahydrofolate synthetase: BCIN_04g03040.
- 5,10-Methenyltetrahydrofolate <=> 5,10-Methylenetetrahydrofolate. 5,10-Methylenetetrahydrofolate + NADP+ <=> 5,10-Methenyltetrahydrofolate + NADPH (R01220, EC 1.5.1.5). Catalysed by methylenetetrahydrofolate dehydrogenase (NADP+) / methenyltetrahydrofolate cyclohydrolase / formyltetrahydrofolate synthetase: BCIN_04g03040.
- (2R)-3-Sulfolactate <=> 3-Sulfopyruvate. (2R)-3-Sulfolactate + NAD+ <=> 3-Sulfopyruvate + NADH + H+ (R07136, EC 1.1.1.37). Catalysed by malate dehydrogenase: Bcmdh1, BCIN_16g04800.
- D-Galactonate <=> 2-Dehydro-3-deoxy-D-galactonate. D-Galactonate <=> 2-Dehydro-3-deoxy-D-galactonate + H2O (R03033, EC 4.2.1.6). Catalysed by galactonate dehydratase: BCIN_03g00230.
- L-Aspartate <=> 4-Phospho-L-aspartate. ATP + L-Aspartate <=> ADP + 4-Phospho-L-aspartate (R00480, EC 2.7.2.4). Catalysed by aspartate kinase: Bchom3 (BCIN_03g02350).
- 4-Phospho-L-aspartate <=> L-Aspartate 4-semialdehyde. L-Aspartate 4-semialdehyde + Orthophosphate + NADP+ <=> 4-Phospho-L-aspartate + NADPH + H+ (R02291, EC 1.2.1.11). Catalysed by aspartate-semialdehyde dehydrogenase: Bchom2 (BCIN_01g01820).
- 3-Oxopropanoate <=> Acetyl-CoA. 3-Oxopropanoate + CoA + NAD+ <=> Acetyl-CoA + CO2 + NADH + H+ (R00705, EC 1.2.1.18, 1.2.1.27). Catalysed by malonate-semialdehyde dehydrogenase (acetylating) / methylmalonate-semialdehyde dehydrogenase: BCIN_01g03020.
- 3-Oxopropanoate <=> Acetyl-CoA. 3-Oxopropanoate + CoA + NADP+ <=> Acetyl-CoA + CO2 + NADPH + H+ (R00706, EC 1.2.1.18). Catalysed by malonate-semialdehyde dehydrogenase (acetylating) / methylmalonate-semialdehyde dehydrogenase: BCIN_01g03020.
- D-Fructose 6-phosphate <=> D-Fructose 1,6-bisphosphate. ATP + D-Fructose 6-phosphate <=> ADP + D-Fructose 1,6-bisphosphate (R00756, EC 2.7.1.11). Catalysed by 6-phosphofructokinase 1: BCIN_08g06300.
- (S)-Malate <=> Pyruvate + CO2. (S)-Malate + NADP+ <=> Pyruvate + CO2 + NADPH + H+ (R00216, EC 1.1.1.40). Catalysed by malate dehydrogenase (oxaloacetate-decarboxylating)(NADP+): BCIN_07g03830, BCIN_16g03120.
- 2-Methylcitrate <=> (Z)-But-2-ene-1,2,3-tricarboxylate. 2-Methylcitrate <=> (Z)-But-2-ene-1,2,3-tricarboxylate + H2O (R04424, EC 4.2.1.79). Catalysed by 2-methylcitrate dehydratase: BCIN_07g03110, Bcpdh1 (BCIN_09g01930).
- Acetaldehyde <=> Acetate. Acetaldehyde + NAD+ + H2O <=> Acetate + NADH + H+ (R00710, EC 1.2.1.3). Catalysed by aldehyde dehydrogenase (NAD+): BCIN_03g01130, BCIN_13g05810.
- Ethylene oxide <=> Ethylene glycol. Ethylene oxide + H2O <=> Ethylene glycol (R05842, EC 3.3.2.10). Catalysed by soluble epoxide hydrolase / lipid-phosphate phosphatase: BCIN_10g01840, BCIN_13g00770, BCIN_15g00230.
- Glycolate <=> Glyoxylate. Glycolate + NAD+ <=> Glyoxylate + NADH + H+ (R00717, EC 1.1.1.26). Catalysed by glyoxylate reductase: BCIN_03g01260, BCIN_11g04630.
- 3-Hydroxypropanoate <=> 3-Oxopropanoate. 3-Hydroxypropanoate + NAD+ <=> 3-Oxopropanoate + NADH + H+ (R01608, EC 1.1.1.59). Catalysed by 3-hydroxyisobutyrate/3-hydroxypropionate dehydrogenase: BCIN_12g03570.
- Succinate <=> Succinyl-CoA. ITP + Succinate + CoA <=> IDP + Orthophosphate + Succinyl-CoA (R00727, EC 6.2.1.4). Catalysed by succinyl-CoA synthetase alpha subunit: BCIN_10g01530, Bclsc1 (BCIN_11g03450); succinyl-CoA synthetase beta subunit: Bclsc2 (BCIN_15g01380).
- Fumarate + Acetoacetate <=> 4-Fumarylacetoacetate. Acetoacetate + Fumarate <=> 4-Fumarylacetoacetate + H2O (R01364, EC 3.7.1.2). Catalysed by fumarylacetoacetase: BCIN_11g01020.
- (S)-Malate <=> Glyoxylate. (S)-Malate + CoA <=> Acetyl-CoA + H2O + Glyoxylate (R00472, EC 2.3.3.9). Catalysed by malate synthase: BCIN_09g06110.
- Pyruvate <=> Phosphoenolpyruvate. ATP + Pyruvate <=> ADP + Phosphoenolpyruvate (R00200, EC 2.7.1.40). Catalysed by pyruvate kinase: Bcpic7 (BCIN_01g10100).
- Pyruvate <=> Acetyl-CoA. Pyruvate + CoA + NAD+ <=> Acetyl-CoA + CO2 + NADH + H+ (R00209, EC 1.2.1.104). Catalysed by pyruvate dehydrogenase E1 component subunit alpha: BCIN_07g01890; pyruvate dehydrogenase E1 component subunit beta: Bcpdb1 (BCIN_08g04540); dihydrolipoyl dehydrogenase: BCIN_02g06400; pyruvate dehydrogenase E2 component (dihydrolipoyllysine-residue acetyltransferase): Bclat1 (BCIN_12g05730).
- Pyruvate + Succinate semialdehyde <=> 2,4-Dihydroxyhept-2-enedioate. Succinate semialdehyde + Pyruvate <=> 2,4-Dihydroxyhept-2-enedioate (R01647, EC 4.1.2.52). Catalysed by 4-hydroxy-2-oxoheptanedioate aldolase: BCIN_01g01380, BCIN_11g04230.
- Succinate semialdehyde <=> Succinate. Succinate semialdehyde + NAD+ + H2O <=> Succinate + NADH + H+ (R00713, EC 1.2.1.16). Catalysed by succinate-semialdehyde dehydrogenase / glutarate-semialdehyde dehydrogenase: BCIN_06g01640.
- Succinate semialdehyde <=> Succinate. Succinate semialdehyde + NADP+ + H2O <=> Succinate + NADPH + H+ (R00714, EC 1.2.1.16, 1.2.1.79). Catalysed by succinate-semialdehyde dehydrogenase / glutarate-semialdehyde dehydrogenase: BCIN_06g01640.
- (S)-3-Hydroxybutanoyl-CoA <=> Acetoacetyl-CoA. (S)-3-Hydroxybutanoyl-CoA + NADP+ <=> Acetoacetyl-CoA + NADPH + H+ (R01976, EC 1.1.1.157). Catalysed by 3-hydroxybutyryl-CoA dehydrogenase: BCIN_03g03150.
- L-Glutamate <=> L-Glutamine. 2 L-Glutamate + NAD+ <=> L-Glutamine + 2-Oxoglutarate + NADH + H+ (R00093, EC 1.4.1.14). Catalysed by glutamate synthase (NADH): Bcglt1 (BCIN_15g02460).
- L-Glutamate <=> 2-Oxoglutarate. L-Glutamate + NAD+ + H2O <=> 2-Oxoglutarate + Ammonia + NADH + H+ (R00243, EC 1.4.1.2). Catalysed by glutamate dehydrogenase: Bcgdh2 (BCIN_03g07670).
